One subsystem of draft (petemeng/metagenomics-best-practices), a genome-scale metabolic model of an organism or community that the file does not name: 13 reactions and 7 genes.
The model file names no subsystems; reactions are grouped by the subsystem or pathway that their identifiers have in BiGG, VMH, KEGG or MetaCyc, so a group may be only a fragment of its pathway.

1. Ampicilin  transport out via proton antiport TtgABC system  cytoplasmexternal
   Ampicillin [cytosol] + H+ [periplasm] -> Ampicillin [extracellular space] + H+ [cytosol]
   Genes: (TRUNC_070__k141_20443_146 and TRUNC_070__k141_20443_147) or (TRUNC_070__k141_31794_6 and TRUNC_070__k141_31794_7)

2. Ampicilin  transport out via proton antiport TtgABC system  periplasmexternal
   Ampicillin [periplasm] + H+ [periplasm] -> Ampicillin [extracellular space] + H+ [cytosol]
   Genes: (TRUNC_070__k141_20443_146 and TRUNC_070__k141_20443_147) or (TRUNC_070__k141_31794_6 and TRUNC_070__k141_31794_7)

3. Chloramphenicol extrusion
   Chloramphenicol [cytosol] + H+ [periplasm] -> Chloramphenicol [extracellular space] + H+ [cytosol]
   Genes: (TRUNC_070__k141_20443_146 and TRUNC_070__k141_20443_147) or (TRUNC_070__k141_31794_6 and TRUNC_070__k141_31794_7)

4. Formaldehyde extrusion pump
   Formaldehyde [cytosol] + H+ [periplasm] -> Formaldehyde [extracellular space] + H+ [cytosol]
   Genes: TRUNC_070__k141_15426_6 and TRUNC_070__k141_15426_7 and TRUNC_070__k141_31794_10

5. Indole transport out via proton antiport  cytosolexternal
   H+ [periplasm] + Indole [cytosol] -> H+ [cytosol] + Indole [extracellular space]
   Genes: (TRUNC_070__k141_20443_146 and TRUNC_070__k141_20443_147) or (TRUNC_070__k141_31794_6 and TRUNC_070__k141_31794_7)

6. Indole transport out via proton antiport  periplasmexternal
   H+ [periplasm] + Indole [periplasm] -> H+ [cytosol] + Indole [extracellular space]
   Genes: (TRUNC_070__k141_20443_146 and TRUNC_070__k141_20443_147) or (TRUNC_070__k141_31794_6 and TRUNC_070__k141_31794_7)

7. M xylene  transport out via proton antiport  cytosolexternal
   H+ [periplasm] + M-Xylene [cytosol] -> H+ [cytosol] + M-Xylene [extracellular space]
   Genes: (TRUNC_070__k141_20443_146 and TRUNC_070__k141_20443_147) or (TRUNC_070__k141_31794_6 and TRUNC_070__k141_31794_7)

8. M xylene transport out via proton antiport  periplasmexternal
   H+ [periplasm] + M-Xylene [periplasm] -> H+ [cytosol] + M-Xylene [extracellular space]
   Genes: (TRUNC_070__k141_20443_146 and TRUNC_070__k141_20443_147) or (TRUNC_070__k141_31794_6 and TRUNC_070__k141_31794_7)

9. P xylene  transport out via proton antiport  cytosolexternal
   H+ [periplasm] + P-methyltoluene [cytosol] -> H+ [cytosol] + P-methyltoluene [extracellular space]
   Genes: (TRUNC_070__k141_20443_146 and TRUNC_070__k141_20443_147) or (TRUNC_070__k141_31794_6 and TRUNC_070__k141_31794_7)

10. P xylene transport out via proton antiport  periplasmexternal
   H+ [periplasm] + P-methyltoluene [periplasm] -> H+ [cytosol] + P-methyltoluene [extracellular space]
   Genes: (TRUNC_070__k141_20443_146 and TRUNC_070__k141_20443_147) or (TRUNC_070__k141_31794_6 and TRUNC_070__k141_31794_7)

11. Toluene  transport out via proton antiport  cytosolexternal
   H+ [periplasm] + Toluene [cytosol] -> H+ [cytosol] + Toluene [extracellular space]
   Genes: (TRUNC_070__k141_20443_146 and TRUNC_070__k141_20443_147) or (TRUNC_070__k141_31794_6 and TRUNC_070__k141_31794_7)

12. Toluene transport out via proton antiport  periplasmexternal
   H+ [periplasm] + Toluene [periplasm] -> H+ [cytosol] + Toluene [extracellular space]
   Genes: (TRUNC_070__k141_20443_146 and TRUNC_070__k141_20443_147) or (TRUNC_070__k141_31794_6 and TRUNC_070__k141_31794_7)

13. Tetracycline transport via TtgABC  system
   H+ [periplasm] + Tetracycline [cytosol] -> H+ [cytosol] + Tetracycline [extracellular space]
   Genes: (TRUNC_070__k141_20443_146 and TRUNC_070__k141_20443_147) or (TRUNC_070__k141_31794_6 and TRUNC_070__k141_31794_7)

Subsystem: Transport, solvent extrusion